Transport Extracellular in an organism or community that the file does not name
Subsystem of iEZ475 (AndrasHartmann/OptPipe), a genome-scale metabolic model of an organism or community that the file does not name. It holds 79 reactions and 78 genes.

- Phosphoenolpyruvate [cytoplasm] + D-Glucose [extracellular] → D-Glucose 6-phosphate [cytoplasm] + Pyruvate [cytoplasm]. GLC_t_PEP, encoded by GLC_in_PEP.
- CO2 [cytoplasm] ⇌ CO2 [extracellular]. CO2_d, encoded by CO2t.
- O2 [extracellular] → O2 [cytoplasm]. O2_d, encoded by O2_diffusion.
- H2O [extracellular] ⇌ H2O [cytoplasm]. H2O_d, no gene assigned.
- Sulfite [extracellular] ⇌ Sulfite [cytoplasm]. so3_d, encoded by SLF_diffusion.
- H+ [extracellular] + Ammonia [extracellular] ⇌ H+ [cytoplasm] + Ammonia [cytoplasm]. NH3_t_H, encoded by NH3_t_H. Closed in the default model.
- H+ [extracellular] + Phosphate [extracellular] ⇌ H+ [cytoplasm] + Phosphate [cytoplasm]. PI_t_H, encoded by Phosphate_H. Closed in the default model.
- H+ [extracellular] + L-Glutamate [extracellular] → H+ [cytoplasm] + L-Glutamate [cytoplasm]. GLU_t_H, encoded by GLU_H. Closed in the default model.
- H+ [extracellular] + Citrate [extracellular] ⇌ H+ [cytoplasm] + Citrate [cytoplasm]. CIT_t_H, encoded by CIT_H. Closed in the default model.
- ATP C10H12N5O13P3 [cytoplasm] + H2O [cytoplasm] + L-Tyrosine [extracellular] → H+ [cytoplasm] + ADP C10H12N5O10P2 [cytoplasm] + Phosphate [cytoplasm] + L-Tyrosine [cytoplasm]. TYR_t_ATP, encoded by aroP2_ATP. Closed in the default model.
- L-Tyrosine [extracellular] ⇌ L-Tyrosine [cytoplasm]. TYR_d, encoded by TYR_diffusion. Closed in the default model.
- ATP C10H12N5O13P3 [cytoplasm] + H2O [cytoplasm] + L-Tryptophan [extracellular] ⇌ H+ [cytoplasm] + ADP C10H12N5O10P2 [cytoplasm] + Phosphate [cytoplasm] + L-Tryptophan [cytoplasm]. TRP_t_ATP, encoded by aroP1_ATP. Closed in the default model.
- H+ [cytoplasm] + L-Arginine [cytoplasm] ⇌ H+ [extracellular] + L-Arginine [extracellular]. ARG_t_H, encoded by ARG_H. Closed in the default model.
- Urea CH4N2O [extracellular] ⇌ Urea CH4N2O [cytoplasm]. Urease (EC 3.5.1.5), encoded by UREA_diffusion. Closed in the default model.
- H+ [extracellular] + Urea CH4N2O [extracellular] ⇌ H+ [cytoplasm] + Urea CH4N2O [cytoplasm]. UREA_t_H, encoded by UREA_H. Closed in the default model.
- Nitrate [extracellular] ⇌ Nitrate [cytoplasm]. NO3_d, encoded by NO3_diffusion.
- L-Phenylalanine [extracellular] ⇌ L-Phenylalanine [cytoplasm]. PHE_d, encoded by PHE_diffusion. Closed in the default model.
- L-Isoleucine [extracellular] ⇌ L-Isoleucine [cytoplasm]. ILE_d, encoded by ILE_diffusion. Closed in the default model.
- Ammonia [extracellular] ⇌ Ammonia [cytoplasm]. NH3_d, encoded by NH3_diffusion.
- Phosphoenolpyruvate [cytoplasm] + D-Fructose [extracellular] → D-Fructose 6-phosphate [cytoplasm] + Pyruvate [cytoplasm]. FRU_t_PEP, encoded by FRU_in_PEP. Closed in the default model.
- Phosphoenolpyruvate [cytoplasm] + D-Mannose [extracellular] → Pyruvate [cytoplasm] + D-Mannose 6-phosphate [cytoplasm]. MAN_t_PEP, encoded by MAN_in_PEP. Closed in the default model.
- Phosphoenolpyruvate [cytoplasm] + Sucrose C12H22O11 [extracellular] → Pyruvate [cytoplasm] + Sucrose 6-phosphate [cytoplasm]. SUCR_t_PEP, encoded by SUC_in_PEP. Closed in the default model.
- Phosphoenolpyruvate [cytoplasm] + Trehalose [extracellular] → Pyruvate [cytoplasm] + Alpha,alpha'-Trehalose 6-phosphate [cytoplasm]. TRE_t_PEP, encoded by TRE_in_PEP. Closed in the default model.
- ATP C10H12N5O13P3 [cytoplasm] + Phosphate [extracellular] → ADP C10H12N5O10P2 [cytoplasm] + 2 Phosphate [cytoplasm]. PI_t_ATP, encoded by pstB_ATP.
- ATP C10H12N5O13P3 [cytoplasm] + H2O [cytoplasm] + L-Glutamate [extracellular] → H+ [cytoplasm] + ADP C10H12N5O10P2 [cytoplasm] + Phosphate [cytoplasm] + L-Glutamate [cytoplasm]. GLU_t_ATP, encoded by GLU_ATP. Closed in the default model.
- ATP C10H12N5O13P3 [cytoplasm] + H2O [cytoplasm] + D-Ribose [extracellular] → H+ [cytoplasm] + ADP C10H12N5O10P2 [cytoplasm] + Phosphate [cytoplasm] + D-Ribose [cytoplasm]. RIB_t_ATP, encoded by RIB_ATP. Closed in the default model.
- ATP C10H12N5O13P3 [cytoplasm] + H2O [cytoplasm] + D-Xylose [extracellular] → H+ [cytoplasm] + ADP C10H12N5O10P2 [cytoplasm] + Phosphate [cytoplasm] + D-Xylose [cytoplasm]. XYL_t_ATP, encoded by XYL_ATP. Closed in the default model.
- ATP C10H12N5O13P3 [cytoplasm] + Uracil [extracellular] → ADP C10H12N5O10P2 [cytoplasm] + Phosphate [cytoplasm] + Uracil [cytoplasm]. URA_t_ATP, encoded by URA_ATP. Closed in the default model.
- ATP C10H12N5O13P3 [cytoplasm] + H2O [cytoplasm] + Ammonia [extracellular] → H+ [cytoplasm] + ADP C10H12N5O10P2 [cytoplasm] + Phosphate [cytoplasm] + Ammonia [cytoplasm]. NH3_t_ATP, encoded by amt_ATP.
- ATP C10H12N5O13P3 [cytoplasm] + H2O [cytoplasm] + Sulfite [extracellular] → H+ [cytoplasm] + ADP C10H12N5O10P2 [cytoplasm] + Phosphate [cytoplasm] + Sulfite [cytoplasm]. so3_t_ATP, encoded by SLF_ATP.
- ATP C10H12N5O13P3 [cytoplasm] + H2O [cytoplasm] + D-Glucose [extracellular] → H+ [cytoplasm] + D-Glucose [cytoplasm] + ADP C10H12N5O10P2 [cytoplasm] + Phosphate [cytoplasm]. GLC_t_ATP, encoded by GLC_in. Closed in the default model.
- ATP C10H12N5O13P3 [cytoplasm] + H2O [cytoplasm] + L-Phenylalanine [extracellular] → H+ [cytoplasm] + ADP C10H12N5O10P2 [cytoplasm] + Phosphate [cytoplasm] + L-Phenylalanine [cytoplasm]. PHE_t_ATP, encoded by aroP3_ATP. Closed in the default model.
- ATP C10H12N5O13P3 [cytoplasm] + H2O [cytoplasm] + L-Isoleucine [extracellular] → H+ [cytoplasm] + ADP C10H12N5O10P2 [cytoplasm] + Phosphate [cytoplasm] + L-Isoleucine [cytoplasm]. ILE_t_ATP, encoded by ILE_ATP. Closed in the default model.
- ATP C10H12N5O13P3 [cytoplasm] + H2O [cytoplasm] + Ornithine [extracellular] ⇌ H+ [cytoplasm] + ADP C10H12N5O10P2 [cytoplasm] + Phosphate [cytoplasm] + Ornithine [cytoplasm]. ORN_t_ATP, encoded by ORN_ATP. Closed in the default model.
- ATP C10H12N5O13P3 [cytoplasm] + H2O [cytoplasm] + Urea CH4N2O [extracellular] → H+ [cytoplasm] + ADP C10H12N5O10P2 [cytoplasm] + Phosphate [cytoplasm] + Urea CH4N2O [cytoplasm]. UREA_t_ATP, encoded by UREA_ATP. Closed in the default model.
- H+ [extracellular] + Nitrate [extracellular] → H+ [cytoplasm] + Nitrate [cytoplasm]. NO3_t_H, encoded by NO3_H. Closed in the default model.
- H+ [extracellular] + D-Gluconate [extracellular] → H+ [cytoplasm] + D-Gluconate [cytoplasm]. GLCN_t_H, encoded by GLUC_H. Closed in the default model.
- H+ [extracellular] + 4-Aminobutanoate [extracellular] → H+ [cytoplasm] + 4-Aminobutanoate [cytoplasm]. GABA_t_H, encoded by GABA_H. Closed in the default model.
- H+ [extracellular] + Acetate [extracellular] ⇌ H+ [cytoplasm] + Acetate [cytoplasm]. AC_t_H, encoded by AC_H. Closed in the default model.
- Nicotinamide [extracellular] → Nicotinamide [cytoplasm]. NCAM_d, encoded by NAM_in. Closed in the default model.
- Nitrite [extracellular] → Nitrite [cytoplasm]. NO2_d, encoded by Nitrite_in.
- pant_R [extracellular] → pant_R [cytoplasm]. PANT-R_d, encoded by PANT_in. Closed in the default model.
- Biotin [extracellular] → Biotin [cytoplasm]. BTN_d, encoded by BIOTIN_in. Closed in the default model.
- Glycerol [extracellular] ⇌ Glycerol [cytoplasm]. GLYC_d, encoded by GL_in_out. Closed in the default model.
- Ethanol [extracellular] ⇌ Ethanol [cytoplasm]. ETOH_d, encoded by ETH_in_out. Closed in the default model.
- H+ [extracellular] + L-Lactate [extracellular] ⇌ H+ [cytoplasm] + L-Lactate [cytoplasm]. LAC-L t H, encoded by LLAC_in_out. Closed in the default model.
- H+ [extracellular] + Propionate (n-C3:0) [extracellular] ⇌ H+ [cytoplasm] + Propionate (n-C3:0) [cytoplasm]. PPA_t_H, encoded by Propionate_in_out. Closed in the default model.
- H+ [extracellular] + Formate [extracellular] ⇌ H+ [cytoplasm] + Formate [cytoplasm]. FOR_t_H, encoded by Formate_in_out. Closed in the default model.
- H+ [extracellular] + D-Lactate [extracellular] ⇌ H+ [cytoplasm] + D-Lactate [cytoplasm]. LAC-D t H, encoded by LAC_in_out. Closed in the default model.
- Phosphoenolpyruvate [cytoplasm] + N-Acetyl-D-glucosamine [extracellular] → Pyruvate [cytoplasm] + N-Acetyl-D-glucosamine 6-phosphate [cytoplasm]. ACGAM_t_PEP, encoded by ACGAM_in. Closed in the default model.
- ATP C10H12N5O13P3 [cytoplasm] + H2O [cytoplasm] + Fe2+ [extracellular] → H+ [cytoplasm] + ADP C10H12N5O10P2 [cytoplasm] + Phosphate [cytoplasm] + Fe2+ [cytoplasm]. FE2_t_ATP, encoded by FE2abc.
- 2 H+ [extracellular] + Fumarate [extracellular] → 2 H+ [cytoplasm] + Fumarate [cytoplasm]. FUM_t_H, encoded by FUMt2_2. Closed in the default model.
- 2 H+ [extracellular] + L-Malate [extracellular] → 2 H+ [cytoplasm] + L-Malate [cytoplasm]. MAL_t_H, encoded by MALt2_2. Closed in the default model.
- 2 H+ [extracellular] + suc [extracellular] → 2 H+ [cytoplasm] + suc [cytoplasm]. SUC_t_H, encoded by SUCCt2_2. Closed in the default model.
- Phosphoenolpyruvate [cytoplasm] + D-Glucosamine [extracellular] → Pyruvate [cytoplasm] + D-Glucosamine 6-phosphate [cytoplasm]. GAM_t_PEP, encoded by GAM_in. Closed in the default model.
- ara [extracellular] → ara [cytoplasm]. ARA_d, encoded by rbtT. Closed in the default model.
- 5,6,7,8-Tetrahydrofolate → 10-Formyltetrahydrofolate in the cytoplasm. thfC_1, encoded by thfC_1.
- L-Glutamine [extracellular] + na [cytoplasm] ⇌ L-Glutamine [cytoplasm] + na [extracellular]. GLN_t_NA, encoded by GLN_S. Closed in the default model.
- na [extracellular] + L-Alanine [extracellular] ⇌ L-Alanine [cytoplasm] + na [cytoplasm]. ALA_t_NA, encoded by ALA_S. Closed in the default model.
- L-Alanine [cytoplasm] + L-Lysine [extracellular] → L-Lysine [cytoplasm] + L-Alanine [extracellular]. LYS_t_ALA, encoded by Lys_in1. Closed in the default model.
- 2 H+ [extracellular] + L-Lysine [cytoplasm] ⇌ 2 H+ [cytoplasm] + L-Lysine [extracellular]. LYS_t_H, encoded by LysE. Closed in the default model.
- L-Valine [cytoplasm] + L-Lysine [extracellular] → L-Lysine [cytoplasm] + L-Valine [extracellular]. LYS_t_VAL, encoded by Lys_in2. Closed in the default model.
- L-Lysine [cytoplasm] ⇌ L-Lysine [extracellular]. LYS_d, encoded by LysTd. Closed in the default model.
- L-Leucine [cytoplasm] + L-Lysine [extracellular] → L-Lysine [cytoplasm] + L-Leucine [extracellular]. LYS_t_LEU, encoded by Lys_in3. Closed in the default model.
- na [extracellular] + L-Leucine [extracellular] → L-Leucine [cytoplasm] + na [cytoplasm]. LEU_t_NA, encoded by LEU_S. Closed in the default model.
- L-Leucine [extracellular] ⇌ L-Leucine [cytoplasm]. LEU_d, encoded by LEU_in. Closed in the default model.
- na [extracellular] + L-Proline [extracellular] ⇌ L-Proline [cytoplasm] + na [cytoplasm]. PRO_t_NA, encoded by PRO_S. Closed in the default model.
- L-Serine [cytoplasm] + na [cytoplasm] → na [extracellular] + L-Serine [extracellular]. SER_t_NA, encoded by SER_S. Closed in the default model.
- na [extracellular] + L-Valine [extracellular] → L-Valine [cytoplasm] + na [cytoplasm]. VAL_t_NA, encoded by VAL_S. Closed in the default model.
- H+ [extracellular] + na [cytoplasm] ⇌ H+ [cytoplasm] + na [extracellular]. NA_t_H, encoded by Na-transporter. Closed in the default model.
- na [extracellular] + L-Isoleucine [extracellular] → L-Isoleucine [cytoplasm] + na [cytoplasm]. ILE_t_NA, encoded by ILE_S. Closed in the default model.
- L-Threonine [cytoplasm] + na [cytoplasm] → na [extracellular] + L-Threonine [extracellular]. THR_t_NA, encoded by THR_S. Closed in the default model.
- Phosphate [extracellular] + na [extracellular] → Phosphate [cytoplasm] + na [cytoplasm]. PI_t_NA, encoded by nptA_S. Closed in the default model.
- L-Glutamate [extracellular] + na [extracellular] → L-Glutamate [cytoplasm] + na [cytoplasm]. GLU_t_NA, encoded by GLU_S. Closed in the default model.
- L-Threonine [extracellular] ⇌ L-Threonine [cytoplasm]. THR_d, encoded by THR_diffusion. Closed in the default model.
- ATP C10H12N5O13P3 [cytoplasm] + H2O [cytoplasm] + L-Threonine [cytoplasm] → H+ [cytoplasm] + ADP C10H12N5O10P2 [cytoplasm] + Phosphate [cytoplasm] + L-Threonine [extracellular]. THR_t_ATP, encoded by THR_ATP. Closed in the default model.
- L-Valine [extracellular] ⇌ L-Valine [cytoplasm]. VAL_d, encoded by VAL_in. Closed in the default model.
- ATP C10H12N5O13P3 [cytoplasm] + H2O [cytoplasm] + L-Methionine [extracellular] → H+ [cytoplasm] + ADP C10H12N5O10P2 [cytoplasm] + Phosphate [cytoplasm] + L-Methionine [cytoplasm]. MET_t_ATP, encoded by MET_ATP. Closed in the default model.
- L-Methionine [cytoplasm] ⇌ L-Methionine [extracellular]. MET_d, encoded by Met_out. Closed in the default model.

Genes: GLC_in_PEP, CO2t, O2_diffusion, SLF_diffusion, NH3_t_H, Phosphate_H, GLU_H, GLN_S, ALA_S, VAL_S, LysE, CIT_H, LEU_S, aroP2_ATP, aroP1_ATP, PRO_S, ILE_S, MET_ATP, SER_S, ARG_H, UREA_diffusion, NO3_diffusion, THR_diffusion, PHE_diffusion, TYR_diffusion, ILE_diffusion, NH3_diffusion, FRU_in_PEP, MAN_in_PEP, SUC_in_PEP, TRE_in_PEP, pstB_ATP, GLU_ATP, RIB_ATP, XYL_ATP, URA_ATP, amt_ATP, SLF_ATP, GLC_in, THR_ATP, aroP3_ATP, ILE_ATP, ORN_ATP, UREA_ATP, NO3_H, GLUC_H, GABA_H, UREA_H, AC_H, Na-transporter, nptA_S, GLU_S, THR_S, NAM_in, Nitrite_in, Met_out, PANT_in, BIOTIN_in, Lys_in1, Lys_in2, Lys_in3, VAL_in, LEU_in, GL_in_out, ETH_in_out, LLAC_in_out, Propionate_in_out, Formate_in_out, LAC_in_out, ACGAM_in, FE2abc, FUMt2_2, MALt2_2, SUCCt2_2, GAM_in, rbtT, LysTd, thfC_1